Lysine metabolism in Salmonella enterica subsp enterica serovar Newport str CVM 37978
Subsystem of AGORA2 Salmonella enterica subsp enterica serovar Newport str CVM 37978, a genome-scale metabolic model of Salmonella enterica subsp enterica serovar Newport str CVM 37978, version 2.01. It holds 22 reactions and 28 genes.

1. 2-oxodipate:lipoamide 2-oxidoreductase(decarboxylating and acceptor-succinylating)
   2-oxoadipate(2-) + CoA + NAD+ → CO2 + glutaryl-CoA(5-) + NADH  (cytosol)
   Genes: WP_000972963.1

2. Lysine biosynthesis AAA pathway 2/AcetylCoA to Lysine
   N2-Acetyl-L-aminoadipyl-delta-phosphate + NADPH → N2-Acetyl-L-aminoadipate semialdehyde + NADP+ + phosphate  (cytosol)
   Genes: WP_001289141.1 or WP_000799940.1 or SEEN978_RS45570
   MetaNetX MNXR22677

3. N2-(D-1-carboxylethyl)-L-lysine:NADP+ oxidoreductase (L-lysine-forming)
   H2O + Lysopine + NADP+ ⇌ H+ + L-lysine + NADPH + Pyruvate  (cytosol)
   Genes: SEEN978_RS30545 or WP_000412193.1

4. Lysine 2,3-aminomutase (EC 5.4.3.2)
   L-lysine ⇌ (3S)-3,6-Diaminohexanoate  (cytosol)
   Genes: SEEN978_RS28920
   MetaNetX MNXR3345

5. lysine decarboxylase, EC 4.1.1.18
   H+ + L-lysine → 1,5-Diaminopentane + CO2  (cytosol)
   Genes: (WP_000978691.1 or WP_001278580.1) or SEEN978_RS37310 or SEEN978_RS32005
   MetaNetX MNXR3346

6. Cadaverine aminotranferase
   1,5-Diaminopentane + 2-Oxoglutarate → L-glutamate + H2O + H+ + Piperideine  (cytosol)

7. 5-aminopentanoate:2-oxoglutarate aminotransferase, EC 2.6.1.48
   5-Aminopentanoate + 2-Oxoglutarate ⇌ L-glutamate + 5-Oxopentanoate  (cytosol)
   MetaNetX MNXR30727

8. succinyldiaminopimelate transaminase, EC 2.6.1.17
   2-Oxoglutarate + N-Succinyl-LL-2,6-diaminoheptanedioate ⇌ L-glutamate + N-Succinyl-2-L-amino-6-oxoheptanedioate  (cytosol)
   Genes: 858310.3.2429_8.peg
   MetaNetX MNXR32377

9. glutarate-semialdehyde:NAD+ oxidoreductase, EC 1.2.1.20
   H2O + NAD+ + 5-Oxopentanoate ⇌ Glutarate + 2 H+ + NADH  (cytosol)
   MetaNetX MNXR4009

10. glutaryl-CoA synthetase, EC 6.2.1.6
   ATP + CoA + Glutarate → ADP + glutaryl-CoA(5-) + phosphate  (cytosol)

11. Piperideine dehydrogenase, EC 1.5.1
   2 H2O + NAD+ + Piperideine → 5-Aminopentanoate + H+ + NADH  (cytosol)

12. Lysine racemase
   L-lysine ⇌ D-lysine  (cytosol)
   Genes: SEEN978_RS43425 or SEEN978_RS45980

13. D-2,6-Diaminohexanoic acid 5,6-aminomutase
   D-lysine ⇌ 2,5-Diaminohexanoate  (cytosol)
   Genes: WP_000045262.1

14. 4-hydroxy-tetrahydrodipicolinate synthase
   L-Aspartate 4-semialdehyde + Pyruvate ⇌ 4-hydroxy-tetrahydrodipicolinate + H2O + H+  (cytosol)
   Genes: 858310.3.2802.peg or 858310.3.4505.peg

15. 4-hydroxy-tetrahydrodipicolinate reductase
   4-hydroxy-tetrahydrodipicolinate + H+ + NADH ⇌ H2O + NAD+ + 2,3,4,5-Tetrahydrodipicolinate  (cytosol)
   Genes: 858310.3.2264.peg

16. tetrahydrodipicolinate succinylase, EC 2.3.1.117
   H2O + Succinyl-CoA + 2,3,4,5-Tetrahydrodipicolinate → CoA + N-Succinyl-2-L-amino-6-oxoheptanedioate  (cytosol)
   Genes: 858310.3.1610.peg
   MetaNetX MNXR5036

17. N-acetyl-L,L-diaminopimelate deacetylase, EC 3.5.1.47
   H2O + N6-Acetyl-LL-2,6-diaminoheptanedioate ⇌ LL-2,6-Diaminoheptanedioate + Acetate  (cytosol)
   Genes: 858310.3.4081_17.peg
   MetaNetX MNXR6536

18. diaminopimelate epimerase, EC 5.1.1.7
   LL-2,6-Diaminoheptanedioate ⇌ meso-2,6-Diaminoheptanedioate  (cytosol)
   Genes: WP_001160671.1 or SEEN978_RS43600
   MetaNetX MNXR1432

19. diaminopimelate decarboxylase, EC 4.1.1.20
   meso-2,6-Diaminoheptanedioate + H+ → CO2 + L-lysine  (cytosol)
   Genes: 858310.3.3357_21.peg or 858310.3.4070_22.peg or 858310.3.4615_21.peg or 858310.3.4616_21.peg
   MetaNetX MNXR1430

20. HMR 6975, EC 2.1.1.43
   S-Adenosyl-L-methionine + Peptidyl-L-lysine → Protein N6-Methyl-L-Lysine + S-Adenosyl-L-homocysteine  (cytosol)
   Genes: SEEN978_RS46515
   Rhea 51739; KEGG R03875

21. S-Adenosyl-L-Methionine:Cytochrome-C-L-Lysine N6-Methyltransferase, EC 2.1.1.43
   Protein N6-Methyl-L-Lysine + S-Adenosyl-L-methionine → Protein N6,N6-dimethyl-L-lysine + S-Adenosyl-L-homocysteine  (cytosol)
   Genes: SEEN978_RS46515
   Rhea 54199; KEGG R04866

22. succinyl-diaminopimelate desuccinylase, EC 3.5.1.18
   H2O + N-Succinyl-LL-2,6-diaminoheptanedioate → LL-2,6-Diaminoheptanedioate + Succinate  (cytosol)
   Genes: 858310.3.2808.peg
   MetaNetX MNXR4792